Microbial metabolism in diverse environments - Psychrobacter urativorans (part 2 of 2)
KEGG pathway pur01120
Organism: Psychrobacter urativorans (Prokaryotes > Bacteria > other Gammaproteobacteria > Psychrobacter)
Projected from a reference pathway through KEGG orthologs, so not all of it need apply to this organism.

## Further reactions
* 2-Oxo-2,3-dihydrofuran-5-acetate <=> 3-Oxoadipate. 2-Oxo-2,3-dihydrofuran-5-acetate + H2O <=> 3-Oxoadipate (R02991, EC 3.1.1.24). Catalysed by 3-oxoadipate enol-lactonase: AOC03_10235.
* Acetaldehyde <=> Acetate. Acetaldehyde + NAD+ + H2O <=> Acetate + NADH + H+ (R00710, EC 1.2.1.3). Catalysed by aldehyde dehydrogenase (NAD+): AOC03_11820; alcohol / (R,R)-butanediol / aldehyde dehydrogenase: AOC03_05590.
* Acetaldehyde <=> Acetate. Acetaldehyde + NADP+ + H2O <=> Acetate + NADPH + H+ (R00711, EC 1.2.1.-). Catalysed by aldehyde dehydrogenase: AOC03_09795.
* Glycolate <=> Glyoxylate. Glycolate + NAD+ <=> Glyoxylate + NADH + H+ (R00717, EC 1.1.1.29). Catalysed by glycerate dehydrogenase: AOC03_05480.
* Succinate <=> Succinyl-CoA. Succinyl-CoA + Acetate <=> Acetyl-CoA + Succinate (R10343, EC 2.8.3.18). Catalysed by succinyl-CoA:acetate CoA-transferase: AOC03_07445.
* (S)-Malate <=> Glyoxylate. (S)-Malate + CoA <=> Acetyl-CoA + H2O + Glyoxylate (R00472, EC 2.3.3.9). Catalysed by malate synthase: AOC03_09615.
* Pyruvate <=> Acetyl-CoA. Pyruvate + CoA + NAD+ <=> Acetyl-CoA + CO2 + NADH + H+ (R00209, EC 1.2.1.104). Catalysed by pyruvate dehydrogenase E1 component: aceE (AOC03_11185); dihydrolipoyl dehydrogenase: AOC03_06975, AOC03_10330; pyruvate dehydrogenase E2 component (dihydrolipoyllysine-residue acetyltransferase): AOC03_11190.
* Succinate semialdehyde <=> Succinate. Succinate semialdehyde + NAD+ + H2O <=> Succinate + NADH + H+ (R00713, EC 1.2.1.16). Catalysed by succinate-semialdehyde dehydrogenase / glutarate-semialdehyde dehydrogenase: gabD.
* Succinate semialdehyde <=> Succinate. Succinate semialdehyde + NADP+ + H2O <=> Succinate + NADPH + H+ (R00714, EC 1.2.1.16, 1.2.1.79). Catalysed by succinate-semialdehyde dehydrogenase / glutarate-semialdehyde dehydrogenase: gabD.
* Oxaloacetate + Glycine <=> Glyoxylate + L-Aspartate. Glycine + Oxaloacetate <=> Glyoxylate + L-Aspartate (R00373, EC 2.6.1.35). Catalysed by glycine---oxaloacetate transaminase: AOC03_11545.
* 2-Oxoglutarate <=> Succinyl-CoA. 2-Oxoglutarate + CoA + NAD+ <=> Succinyl-CoA + CO2 + NADH + H+ (R08549, EC 1.2.1.105). Catalysed by 2-oxoglutarate dehydrogenase E1 component: AOC03_06965; dihydrolipoyl dehydrogenase: AOC03_06975, AOC03_10330; 2-oxoglutarate dehydrogenase E2 component (dihydrolipoamide succinyltransferase): AOC03_06970.
* L-Glutamate <=> L-Glutamyl-tRNA(Glu). tRNA(Glu) + L-Glutamate + ATP <=> L-Glutamyl-tRNA(Glu) + Diphosphate + AMP (R05578, EC 6.1.1.17). Catalysed by glutamyl-tRNA synthetase: AOC03_05865.
* L-Glutamyl-tRNA(Glu) <=> (S)-4-Amino-5-oxopentanoate. L-Glutamyl-tRNA(Glu) + NADPH + H+ <=> (S)-4-Amino-5-oxopentanoate + tRNA(Glu) + NADP+ (R04109, EC 1.2.1.70). Catalysed by glutamyl-tRNA reductase: AOC03_07370.
* (S)-4-Amino-5-oxopentanoate <=> 5-Aminolevulinate. 5-Aminolevulinate <=> (S)-4-Amino-5-oxopentanoate (R02272, EC 5.4.3.8). Catalysed by glutamate-1-semialdehyde 2,1-aminomutase: AOC03_07270.
* 5-Aminolevulinate <=> Porphobilinogen. 2 5-Aminolevulinate <=> Porphobilinogen + 2 H2O (R00036, EC 4.2.1.24). Catalysed by porphobilinogen synthase: AOC03_03345.
* Porphobilinogen <=> Hydroxymethylbilane. 4 Porphobilinogen + H2O <=> Hydroxymethylbilane + 4 Ammonia (R00084, EC 2.5.1.61). Catalysed by hydroxymethylbilane synthase: AOC03_06900.
* Hydroxymethylbilane <=> Uroporphyrinogen III. Hydroxymethylbilane <=> Uroporphyrinogen III + H2O (R03165, EC 4.2.1.75). Catalysed by uroporphyrinogen-III synthase: AOC03_06905.
* Uroporphyrinogen III <=> Precorrin 2. 2 S-Adenosyl-L-methionine + Uroporphyrinogen III <=> 2 S-Adenosyl-L-homocysteine + Precorrin 2 (R03194, EC 2.1.1.107). Catalysed by uroporphyrin-III C-methyltransferase / precorrin-2 dehydrogenase / sirohydrochlorin ferrochelatase: AOC03_01760.
* Precorrin 2 <=> Sirohydrochlorin. Precorrin 2 + NAD+ <=> Sirohydrochlorin + NADH + H+ (R03947, EC 1.3.1.76). Catalysed by uroporphyrin-III C-methyltransferase / precorrin-2 dehydrogenase / sirohydrochlorin ferrochelatase: AOC03_01760.
* Isocitrate <=> Glyoxylate. Isocitrate <=> Succinate + Glyoxylate (R00479, EC 4.1.3.1). Catalysed by isocitrate/methylisocitrate lyase: AOC03_09715.
* 3-Phospho-D-glycerate <=> 3-Phosphonooxypyruvate. 3-Phospho-D-glycerate + NAD+ <=> 3-Phosphonooxypyruvate + NADH + H+ (R01513, EC 1.1.1.95). Catalysed by D-3-phosphoglycerate dehydrogenase / 2-oxoglutarate reductase: AOC03_08475.
* D-Ribose 5-phosphate <=> 5-Phospho-alpha-D-ribose 1-diphosphate. ATP + D-Ribose 5-phosphate <=> AMP + 5-Phospho-alpha-D-ribose 1-diphosphate (R01049, EC 2.7.6.1). Catalysed by ribose-phosphate pyrophosphokinase: AOC03_07340.
* L-Serine <=> O-Acetyl-L-serine. L-Serine + Acetyl-CoA <=> O-Acetyl-L-serine + CoA (R00586, EC 2.3.1.30). Catalysed by serine O-acetyltransferase: AOC03_00825.
* L-Serine <=> 5,10-Methylenetetrahydromethanopterin. L-Serine + 5,6,7,8-Tetrahydromethanopterin <=> 5,10-Methylenetetrahydromethanopterin + Glycine + H2O (R09099, EC 2.1.2.1). Catalysed by glycine hydroxymethyltransferase: glyA.
* 2-Phospho-D-glycerate <=> 3-Phospho-D-glycerate (R01518, EC 5.4.2.12). Catalysed by 2,3-bisphosphoglycerate-independent phosphoglycerate mutase: AOC03_02895.
* alpha-D-Glucose 6-phosphate <=> beta-D-Fructose 6-phosphate (R02740, EC 5.3.1.9). Catalysed by glucose-6-phosphate isomerase: AOC03_07000.
* S-(Hydroxymethyl)glutathione <=> S-Formylglutathione. S-(Hydroxymethyl)glutathione + NAD+ <=> S-Formylglutathione + NADH + H+ (R06983, EC 1.1.1.284). Catalysed by S-(hydroxymethyl)glutathione dehydrogenase / alcohol dehydrogenase: AOC03_09360.
* S-Formylglutathione <=> Formate. S-Formylglutathione + H2O <=> Formate + Glutathione (R00527, EC 3.1.2.12). Catalysed by S-formylglutathione hydrolase: AOC03_04065.
* L-Aspartate 4-semialdehyde <=> (2S,4S)-4-Hydroxy-2,3,4,5-tetrahydrodipicolinate. L-Aspartate 4-semialdehyde + Pyruvate <=> (2S,4S)-4-Hydroxy-2,3,4,5-tetrahydrodipicolinate + H2O (R10147, EC 4.3.3.7). Catalysed by 4-hydroxy-tetrahydrodipicolinate synthase: AOC03_00865, AOC03_07210.
* 3-Hydroxypimeloyl-CoA <=> 3-Oxopimeloyl-CoA. 3-Hydroxypimeloyl-CoA + NAD+ <=> 3-Oxopimeloyl-CoA + NADH + H+ (R05305, EC 1.1.1.35). Catalysed by 3-hydroxyacyl-CoA dehydrogenase / enoyl-CoA hydratase / 3-hydroxybutyryl-CoA epimerase / enoyl-CoA isomerase: fadB.
* 3-Oxopimeloyl-CoA <=> Glutaryl-CoA. 3-Oxopimeloyl-CoA + CoA <=> Glutaryl-CoA + Acetyl-CoA (R05586, EC 2.3.1.16). Catalysed by acetyl-CoA acyltransferase: fadA.
* Xanthine <=> Urate. Xanthine + NAD+ + H2O <=> Urate + NADH + H+ (R02103, EC 1.17.1.4). Catalysed by xanthine dehydrogenase small subunit: AOC03_01890; xanthine dehydrogenase large subunit: AOC03_01885.
* 5-Hydroxyisourate <=> 5-Hydroxy-2-oxo-4-ureido-2,5-dihydro-1H-imidazole-5-carboxylate. 5-Hydroxyisourate + H2O <=> 5-Hydroxy-2-oxo-4-ureido-2,5-dihydro-1H-imidazole-5-carboxylate (R06601, EC 3.5.2.17). Catalysed by 5-hydroxyisourate hydrolase: AOC03_08480, AOC03_09450.
* 5-Hydroxy-2-oxo-4-ureido-2,5-dihydro-1H-imidazole-5-carboxylate <=> (S)-Allantoin. 5-Hydroxy-2-oxo-4-ureido-2,5-dihydro-1H-imidazole-5-carboxylate <=> (S)-Allantoin + CO2 (R06604, EC 4.1.1.97). Catalysed by 2-oxo-4-hydroxy-4-carboxy-5-ureidoimidazoline decarboxylase: AOC03_09455.
* (S)-Allantoin <=> Allantoate. (S)-Allantoin + H2O <=> Allantoate (R02425, EC 3.5.2.5). Catalysed by allantoinase: AOC03_09435.
* Urea <=> HCO3- + Ammonia. Urea + 2 H2O <=> HCO3- + 2 Ammonia (R13420, EC 3.5.1.5). Catalysed by urease subunit alpha: ureC (AOC03_04000); urease subunit beta: ureB (AOC03_03995); urease subunit gamma: ureA (AOC03_03990).
* Ammonia <=> L-Glutamine. ATP + L-Glutamate + Ammonia <=> ADP + Orthophosphate + L-Glutamine (R00253, EC 6.3.1.2). Catalysed by glutamine synthetase: glnA (AOC03_00380).
* (S)-Ureidoglycine <=> (S)-Ureidoglycolate. (S)-Ureidoglycine + H2O <=> (S)-Ureidoglycolate + Ammonia (R05554, EC 3.5.3.26). Catalysed by (S)-ureidoglycine aminohydrolase: AOC03_09425.
* (S)-Allantoin <=> (R)(-)-Allantoin (R03925, EC 5.1.99.3). Catalysed by allantoin racemase: AOC03_09100.
* Acrylic acid <=> Acrylamide. Acrylic acid + Ammonia <=> Acrylamide + H2O (R05551, EC 3.5.1.4). Catalysed by amidase: AOC03_08605.
* O-Succinyl-L-homoserine + Hydrogen sulfide <=> L-Homocysteine + Succinate (R01288, EC 2.5.1.-). Catalysed by O-succinylhomoserine sulfhydrylase: AOC03_10445.
* Carbamoyl phosphate <=> Ammonia + CO2. ATP + Ammonia + HCO3- <=> ADP + Carbamoyl phosphate + H2O (R00150, EC 2.7.2.2). Catalysed by carbamate kinase: AOC03_11550.
* D-Glucose 1-phosphate <=> UDP-glucose. UTP + D-Glucose 1-phosphate <=> Diphosphate + UDP-glucose (R00289, EC 2.7.7.9). Catalysed by UTP--glucose-1-phosphate uridylyltransferase: AOC03_06995.
* UDP-glucose <=> UDP-glucuronate. UDP-glucose + H2O + 2 NAD+ <=> UDP-glucuronate + 2 NADH + 2 H+ (R00286, EC 1.1.1.22). Catalysed by UDPglucose 6-dehydrogenase: AOC03_07005.
* O-Phospho-L-serine <=> L-Serine. O-Phospho-L-serine + H2O <=> L-Serine + Orthophosphate (R00582, EC 3.1.3.3). Catalysed by phosphoserine phosphatase: AOC03_04805; phosphoserine / homoserine phosphotransferase: AOC03_01510.
* Ethanol <=> Acetaldehyde. Ethanol + NAD+ <=> Acetaldehyde + NADH + H+ (R00754, EC 1.1.1.1). Catalysed by S-(hydroxymethyl)glutathione dehydrogenase / alcohol dehydrogenase: AOC03_09360; alcohol dehydrogenase, propanol-preferring: AOC03_09790; alcohol / (R,R)-butanediol / aldehyde dehydrogenase: AOC03_05590.
* D-Fructose 1-phosphate <=> Glycerone phosphate. D-Fructose 1-phosphate <=> Glycerone phosphate + D-Glyceraldehyde (R02568, EC 4.1.2.13). Catalysed by fructose-bisphosphate aldolase, class I: AOC03_06870; fructose-bisphosphate aldolase, class II: AOC03_02845.
* D-Glucose 1-phosphate <=> alpha-D-Glucose 6-phosphate (R00959, EC 5.4.2.2). Catalysed by phosphomannomutase / phosphoglucomutase: AOC03_03370.
* Butanal <=> Butanoyl-CoA. Butanal + CoA + NAD+ <=> Butanoyl-CoA + NADH + H+ (R01172, EC 1.2.1.10). Catalysed by acetaldehyde dehydrogenase: AOC03_11590.
* Pyridoxamine <=> Pyridoxal. Pyridoxamine + H2O + Oxygen <=> Pyridoxal + Ammonia + Hydrogen peroxide (R01710, EC 1.4.3.5). Catalysed by pyridoxamine 5'-phosphate oxidase: AOC03_11780.
* Pyridoxine <=> Pyridoxal. Pyridoxine + Oxygen <=> Pyridoxal + Hydrogen peroxide (R01711, EC 1.4.3.5). Catalysed by pyridoxamine 5'-phosphate oxidase: AOC03_11780.
* L-Homoserine <=> O-Phospho-L-homoserine. ATP + L-Homoserine <=> ADP + O-Phospho-L-homoserine (R01771, EC 2.7.1.39). Catalysed by phosphoserine / homoserine phosphotransferase: AOC03_01510; homoserine kinase type II: AOC03_05935.
* O-Phospho-L-homoserine <=> L-Threonine. O-Phospho-L-homoserine + H2O <=> L-Threonine + Orthophosphate (R01466, EC 4.2.3.1). Catalysed by threonine synthase: AOC03_06395.
* L-Homoserine <=> L-Aspartate 4-semialdehyde. L-Homoserine + NAD+ <=> L-Aspartate 4-semialdehyde + NADH + H+ (R01773, EC 1.1.1.3). Catalysed by homoserine dehydrogenase: AOC03_07865.
* L-Homoserine <=> L-Aspartate 4-semialdehyde. L-Homoserine + NADP+ <=> L-Aspartate 4-semialdehyde + NADPH + H+ (R01775, EC 1.1.1.3). Catalysed by homoserine dehydrogenase: AOC03_07865.
* L-Homoserine <=> O-Succinyl-L-homoserine. Succinyl-CoA + L-Homoserine <=> CoA + O-Succinyl-L-homoserine (R01777, EC 2.3.1.46). Catalysed by homoserine O-acetyltransferase/O-succinyltransferase: AOC03_08500.
* L-Rhamnonate <=> 2-Dehydro-3-deoxy-L-rhamnonate. L-Rhamnonate <=> 2-Dehydro-3-deoxy-L-rhamnonate + H2O (R03774, EC 4.2.1.90). Catalysed by L-rhamnonate dehydratase: AOC03_12305.
* N-Succinyl-LL-2,6-diaminoheptanedioate <=> LL-2,6-Diaminoheptanedioate. N-Succinyl-LL-2,6-diaminoheptanedioate + H2O <=> Succinate + LL-2,6-Diaminoheptanedioate (R02734, EC 3.5.1.18). Catalysed by succinyl-diaminopimelate desuccinylase: AOC03_03505.
* LL-2,6-Diaminoheptanedioate <=> meso-2,6-Diaminoheptanedioate (R02735, EC 5.1.1.7). Catalysed by diaminopimelate epimerase: AOC03_07545.
* meso-2,6-Diaminoheptanedioate <=> L-Lysine. meso-2,6-Diaminoheptanedioate <=> L-Lysine + CO2 (R00451, EC 4.1.1.20). Catalysed by diaminopimelate decarboxylase: AOC03_07535.
* 7-Methyl-3-oxo-6-octenoyl-CoA <=> 5-Methylhex-4-enoyl-CoA + Acetyl-CoA. 7-Methyl-3-oxo-6-octenoyl-CoA + CoA <=> 5-Methylhex-4-enoyl-CoA + Acetyl-CoA (R08091, EC 2.3.1.16). Catalysed by acetyl-CoA acyltransferase: fadA.
* (2E)-5-Methylhexa-2,4-dienoyl-CoA <=> 3-Hydroxy-5-methylhex-4-enoyl-CoA. (2E)-5-Methylhexa-2,4-dienoyl-CoA + H2O <=> 3-Hydroxy-5-methylhex-4-enoyl-CoA (R08093, EC 4.2.1.17). Catalysed by 3-hydroxyacyl-CoA dehydrogenase / enoyl-CoA hydratase / 3-hydroxybutyryl-CoA epimerase / enoyl-CoA isomerase: fadB.
* 3-Hydroxy-5-methylhex-4-enoyl-CoA <=> 5-Methyl-3-oxo-4-hexenoyl-CoA. 3-Hydroxy-5-methylhex-4-enoyl-CoA + NAD+ <=> 5-Methyl-3-oxo-4-hexenoyl-CoA + NADH + H+ (R08094, EC 1.1.1.35). Catalysed by 3-hydroxyacyl-CoA dehydrogenase / enoyl-CoA hydratase / 3-hydroxybutyryl-CoA epimerase / enoyl-CoA isomerase: fadB.
* 5-Methyl-3-oxo-4-hexenoyl-CoA <=> 3-Methylcrotonyl-CoA. 5-Methyl-3-oxo-4-hexenoyl-CoA + CoA <=> 3-Methylcrotonyl-CoA + Acetyl-CoA (R08095, EC 2.3.1.16). Catalysed by acetyl-CoA acyltransferase: fadA.
* O-Phospho-L-serine <=> 3-Phosphonooxypyruvate. O-Phospho-L-serine + 2-Oxoglutarate <=> 3-Phosphonooxypyruvate + L-Glutamate (R04173, EC 2.6.1.52). Catalysed by phosphoserine aminotransferase: AOC03_00410.
* 2,3,4,5-Tetrahydrodipicolinate <=> (2S,4S)-4-Hydroxy-2,3,4,5-tetrahydrodipicolinate. 2,3,4,5-Tetrahydrodipicolinate + NAD+ + H2O <=> (2S,4S)-4-Hydroxy-2,3,4,5-tetrahydrodipicolinate + NADH + H+ (R04198, EC 1.17.1.8). Catalysed by 4-hydroxy-tetrahydrodipicolinate reductase: AOC03_06585.
* 2,3,4,5-Tetrahydrodipicolinate <=> (2S,4S)-4-Hydroxy-2,3,4,5-tetrahydrodipicolinate. 2,3,4,5-Tetrahydrodipicolinate + NADP+ + H2O <=> (2S,4S)-4-Hydroxy-2,3,4,5-tetrahydrodipicolinate + NADPH + H+ (R04199, EC 1.17.1.8). Catalysed by 4-hydroxy-tetrahydrodipicolinate reductase: AOC03_06585.
* 2,3,4,5-Tetrahydrodipicolinate <=> N-Succinyl-2-L-amino-6-oxoheptanedioate. Succinyl-CoA + 2,3,4,5-Tetrahydrodipicolinate + H2O <=> CoA + N-Succinyl-2-L-amino-6-oxoheptanedioate (R04365, EC 2.3.1.117). Catalysed by 2,3,4,5-tetrahydropyridine-2,6-dicarboxylate N-succinyltransferase: dapD (AOC03_10200).
* N-Succinyl-LL-2,6-diaminoheptanedioate <=> N-Succinyl-2-L-amino-6-oxoheptanedioate. N-Succinyl-LL-2,6-diaminoheptanedioate + 2-Oxoglutarate <=> N-Succinyl-2-L-amino-6-oxoheptanedioate + L-Glutamate (R04475, EC 2.6.1.17). Catalysed by acetylornithine/N-succinyldiaminopimelate aminotransferase: AOC03_01805; N-succinyldiaminopimelate aminotransferase: AOC03_08650.
* Chloroacetaldehyde <=> Chloroacetic acid. Chloroacetaldehyde + NAD+ + H2O <=> Chloroacetic acid + NADH + H+ (R05286, EC 1.2.1.3). Catalysed by aldehyde dehydrogenase (NAD+): AOC03_11820.
* trans-3-Chloro-2-propene-1-ol <=> trans-3-Chloroallyl aldehyde. trans-3-Chloro-2-propene-1-ol + NAD+ <=> trans-3-Chloroallyl aldehyde + NADH + H+ (R05233, EC 1.1.1.1). Catalysed by S-(hydroxymethyl)glutathione dehydrogenase / alcohol dehydrogenase: AOC03_09360; alcohol dehydrogenase, propanol-preferring: AOC03_09790.
* trans-3-Chloroallyl aldehyde <=> trans-3-Chloroacrylic acid. trans-3-Chloroallyl aldehyde + H2O <=> trans-3-Chloroacrylic acid + 2 H+ (R05237, EC 1.2.1.3). Catalysed by aldehyde dehydrogenase (NAD+): AOC03_11820.
* cis-3-Chloro-2-propene-1-ol <=> cis-3-Chloroallyl aldehyde. cis-3-Chloro-2-propene-1-ol + NAD+ <=> cis-3-Chloroallyl aldehyde + NADH + H+ (R05234, EC 1.1.1.1). Catalysed by S-(hydroxymethyl)glutathione dehydrogenase / alcohol dehydrogenase: AOC03_09360; alcohol dehydrogenase, propanol-preferring: AOC03_09790.
* cis-3-Chloroallyl aldehyde <=> cis-3-Chloroacrylic acid. cis-3-Chloroallyl aldehyde + H2O <=> cis-3-Chloroacrylic acid + 2 H+ (R05238, EC 1.2.1.3). Catalysed by aldehyde dehydrogenase (NAD+): AOC03_11820.
* Benzoylacetyl-CoA <=> Benzoyl-CoA. Benzoylacetyl-CoA + CoA <=> Benzoyl-CoA + Acetyl-CoA (R05506, EC 2.3.1.16). Catalysed by acetyl-CoA acyltransferase: fadA.
* Phenylpropanoate <=> cis-3-(Carboxy-ethyl)-3,5-cyclo-hexadiene-1,2-diol. Phenylpropanoate + Oxygen + NADH + H+ <=> cis-3-(Carboxy-ethyl)-3,5-cyclo-hexadiene-1,2-diol + NAD+ (R06782, EC 1.14.12.19). Catalysed by 3-phenylpropionate/trans-cinnamate dioxygenase ferredoxin reductase component: AOC03_11575; 3-phenylpropionate/trans-cinnamate dioxygenase ferredoxin component: AOC03_11570.
* Ethylbenzene <=> cis-1,2-Dihydro-3-ethylcatechol. Ethylbenzene + Oxygen + NADH + H+ <=> cis-1,2-Dihydro-3-ethylcatechol + NAD+ (R05440, EC 1.14.12.-). Catalysed by ethylbenzene dioxygenase subunit alpha: AOC03_11610; ethylbenzene dioxygenase subunit beta: AOC03_11615.
* Ferulate <=> Feruloyl-CoA. Ferulate + CoA + ATP <=> Feruloyl-CoA + Products of ATP breakdown (R05744, EC 6.2.1.34). Catalysed by trans-feruloyl-CoA synthase: AOC03_11605.
* 1-Hydroxymethylnaphthalene <=> 1-Naphthaldehyde. 1-Hydroxymethylnaphthalene + NAD+ <=> 1-Naphthaldehyde + NADH + H+ (R06917, EC 1.1.1.1). Catalysed by S-(hydroxymethyl)glutathione dehydrogenase / alcohol dehydrogenase: AOC03_09360; alcohol dehydrogenase, propanol-preferring: AOC03_09790.
* (2-Naphthyl)methanol <=> 2-Naphthaldehyde. (2-Naphthyl)methanol + NAD+ <=> 2-Naphthaldehyde + NADH + H+ (R06927, EC 1.1.1.1). Catalysed by S-(hydroxymethyl)glutathione dehydrogenase / alcohol dehydrogenase: AOC03_09360; alcohol dehydrogenase, propanol-preferring: AOC03_09790.
* 2-Phenylacetamide <=> Phenylacetic acid. 2-Phenylacetamide + H2O <=> Phenylacetic acid + Ammonia (R02540, EC 3.5.1.4). Catalysed by amidase: AOC03_08605.
* Benzamide <=> Benzoate. Benzamide + H2O <=> Benzoate + Ammonia (R05590, EC 3.5.1.4). Catalysed by amidase: AOC03_08605.
* Trinitrotoluene <=> 4-Hydroxylamino-2,6-dinitrotoluene. Trinitrotoluene + 2 NADPH + 2 H+ <=> 4-Hydroxylamino-2,6-dinitrotoluene + 2 NADP+ + H2O (R08014, EC 1.-.-.-). Catalysed by N-ethylmaleimide reductase: AOC03_07420.
* Trinitrotoluene <=> 4-Hydroxylamino-2,6-dinitrotoluene. Trinitrotoluene + 2 NADH + 2 H+ <=> 4-Hydroxylamino-2,6-dinitrotoluene + 2 NAD+ + H2O (R08017, EC 1.-.-.-). Catalysed by N-ethylmaleimide reductase: AOC03_07420.
* Trinitrotoluene <=> 2-Hydroxylamino-4,6-dinitrotoluene. Trinitrotoluene + 2 NADH + 2 H+ <=> 2-Hydroxylamino-4,6-dinitrotoluene + 2 NAD+ + H2O (R08042, EC 1.-.-.-). Catalysed by N-ethylmaleimide reductase: AOC03_07420.
* D-erythro-3-Hydroxyaspartate <=> Glyoxylate + Glycine. D-erythro-3-Hydroxyaspartate <=> Glycine + Glyoxylate (R09718, EC 4.1.3.41). Catalysed by 3-hydroxy-D-aspartate aldolase: AOC03_11535.
* D-erythro-3-Hydroxyaspartate <=> Iminoaspartate. D-erythro-3-Hydroxyaspartate <=> Iminoaspartate + H2O (R13464, EC 4.2.1.184). Catalysed by (3S)-3-hydroxy-D-aspartate dehydratase: AOC03_11540.
* 3,24-Dioxocholest-4-en-26-oyl-CoA <=> 3-Oxochol-4-en-24-oyl-CoA. 3,24-Dioxocholest-4-en-26-oyl-CoA + CoA <=> 3-Oxochol-4-en-24-oyl-CoA + Propanoyl-CoA (R13467, EC 2.3.1.16). Catalysed by acetyl-CoA acyltransferase: fadA.
* 3,22-Dioxochol-4-en-24-oyl-CoA <=> 3-Oxopregnene-20-carboxyl-CoA. 3,22-Dioxochol-4-en-24-oyl-CoA + CoA <=> 3-Oxopregnene-20-carboxyl-CoA + Acetyl-CoA (R13471, EC 2.3.1.16). Catalysed by acetyl-CoA acyltransferase: fadA.
* 3-[(3aS,4S,5R,7aS)-5-Hydroxy-7a-methyl-1-oxooctahydro-1H-inden-4-yl]-3-oxopropanoyl-CoA <=> (3aS,4S,5R,7aS)-5-Hydroxy-7a-methyl-1-oxooctahydro-1H-indene-4-carboxyl-CoA + Acetyl-CoA. 3-[(3aS,4S,5R,7aS)-5-Hydroxy-7a-methyl-1-oxooctahydro-1H-inden-4-yl]-3-oxopropanoyl-CoA + CoA <=> (3aS,4S,5R,7aS)-5-Hydroxy-7a-methyl-1-oxooctahydro-1H-indene-4-carboxyl-CoA + Acetyl-CoA (R13479, EC 2.3.1.16). Catalysed by acetyl-CoA acyltransferase: fadA.
* 9-Carboxy-6-methyl-3,7-dioxononanoyl-CoA <=> 7-Carboxy-4-methyl-5-oxoheptanoyl-CoA. 9-Carboxy-6-methyl-3,7-dioxononanoyl-CoA + CoA <=> 7-Carboxy-4-methyl-5-oxoheptanoyl-CoA + Acetyl-CoA (R13483, EC 2.3.1.16). Catalysed by acetyl-CoA acyltransferase: fadA.

## Other genes on the map
* AOC03_10895: 2Fe-2S ferredoxin [K04755]
* AOC03_11530: iminosuccinate reductase [K28178; EC 1.4.1.29]

## Modules complete in this genome
* Pentose phosphate pathway, non-oxidative phase, fructose-6P => ribose-5P (M00007)
* Phosphate acetyltransferase-acetate kinase pathway, acetyl-CoA => acetate (M00579)
* Methylcitrate cycle (M00982)
